Nucleotide Salvage Pathway in an organism or community that the file does not name
Subsystem of SRR9221926.asm1 (Gibbons-Lab/2021_microbiome_course_data), a genome-scale metabolic model of an organism or community that the file does not name. It holds 106 reactions and 62 genes.
The model file names no subsystems; reactions are grouped by the subsystem or pathway that their identifiers have in BiGG, VMH, KEGG or MetaCyc, so a group may be only a fragment of its pathway.

reaction | equation | compartment | EC | gene rule | PMID
3NTD4pp: 3'-nucleotidase (CMP) (periplasm) | 3 CMP + H2O -> Cytidine + Phosphate | periplasm | 3.1.3.6 | k141_623_430 | -
3NTD7pp: 3'-nucleotidase (AMP) (periplasm) | 3 AMP + H2O -> Adenosine + Phosphate | periplasm | 3.1.3.6 | k141_623_430 | -
ADK1: Adenylate kinase | AMP + ATP <-> 2 ADP | cytosol | 2.7.4.3 | k141_2350_191 or k141_665_20 | -
ADK3: Adentylate kinase (GTP) | AMP + GTP <-> ADP + GDP | cytosol | 2.7.4.10, 2.7.4.4 | k141_2350_191 or k141_623_232 or k141_665_20 | -
ADPRDP: ADPribose diphosphatase | ADPribose + H2O -> AMP + 2 H+ + Alpha-D-Ribose 5-phosphate | cytosol | 3.6.1.13 | k141_623_163 | -
AP4AS: Ap4A synthetase | 2 ATP + H+ -> P1,P4-Bis(5'-adenosyl) tetraphosphate + Diphosphate | cytosol | 2.7.7 | k141_625_88 | -
AP4AH: Ap4A hydrolase | P1,P4-Bis(5'-adenosyl) tetraphosphate + H2O -> 2 ADP + 2 H+ | cytosol | 3.6.1.41 | - | -
ATPHs: ATP amine hydrolysis (spontaneous) | ATP + H2O + H+ -> ITP + Ammonium | cytosol | 3.5.4.17, 3.5.4.18 | none (spontaneous) | -
ADK4: Adentylate kinase (ITP) | AMP + ITP <-> ADP + IDP | cytosol | - | k141_665_20 | -
NTP10: Nucleoside-triphosphatase (ITP) | H2O + ITP -> H+ + IDP + Phosphate | cytosol | 3.6.1.5 | k141_623_244 | -
NTPP9: Nucleoside triphosphate pyrophosphorylase (itp) | H2O + ITP -> H+ + IMP + Diphosphate | cytosol | 3.6.1.-, 3.6.1.8, 3.6.1.9 | k141_623_755 or k141_782_369 | -
NTD11: 5'-nucleotidase (IMP) | H2O + IMP -> Inosine + Phosphate | cytosol | 3.1.3.5, 3.1.3.99 | k141_623_430 | -
PUNP5: Purine-nucleoside phosphorylase (Inosine) | Inosine + Phosphate <-> Hypoxanthine + Alpha-D-Ribose 1-phosphate | cytosol | 2.4.2.1, 2.4.2.15 | k141_623_334 | -
HXAND: Hypoxanthine dehydrogenase | H2O + Hypoxanthine + NAD+ -> H+ + NADH + Xanthine | cytosol | 1.17.1.4 | k141_623_665 or k141_782_220 or k141_782_222 or k141_782_226 or (k141_623_665 and k141_782_222) or (k141_782_220 and k141_782_221 and k141_782_222) | -
PUNP7: Purine-nucleoside phosphorylase (Xanthosine) | Phosphate + Xanthosine <-> Alpha-D-Ribose 1-phosphate + Xanthine | cytosol | 2.4.2.-, 2.4.2.1 | k141_623_334 | -
PUNP1: Purine-nucleoside phosphorylase (Adenosine) | Adenosine + Phosphate <-> Adenine + Alpha-D-Ribose 1-phosphate | cytosol | 2.4.2.1 | k141_623_214 or k141_623_334 | -
ADD: Adenine deaminase | Adenine + H2O + H+ -> Hypoxanthine + Ammonium | cytosol | 3.5.4.2 | k141_623_166 | -
HXPRT: Hypoxanthine phosphoribosyltransferase (Hypoxanthine) | Hypoxanthine + 5-Phospho-alpha-D-ribose 1-diphosphate -> IMP + Diphosphate | cytosol | 2.4.2.8 | k141_625_95 | -
PUNP6: Purine-nucleoside phosphorylase (Deoxyinosine) | Deoxyinosine + Phosphate <-> 2-Deoxy-D-ribose 1-phosphate + Hypoxanthine | cytosol | 2.4.2.1, 2.4.2.4 | k141_623_334 | -
DURIPP: Deoxyuridine phosphorylase | Deoxyuridine + Phosphate <-> 2-Deoxy-D-ribose 1-phosphate + Uracil | cytosol | 2.4.2.1, 2.4.2.2, 2.4.2.3, 2.4.2.4 | k141_623_334 or k141_782_341 | -
PUNP2: Purine-nucleoside phosphorylase (Deoxyadenosine) | Deoxyadenosine + Phosphate <-> 2-Deoxy-D-ribose 1-phosphate + Adenine | cytosol | 2.4.2.1 | k141_623_334 | -
PUNP4: Purine-nucleoside phosphorylase (Deoxyguanosine) | Deoxyguanosine + Phosphate <-> 2-Deoxy-D-ribose 1-phosphate + Guanine | cytosol | 2.4.2.1, 2.4.2.4 | k141_623_334 | -
TMDPP: Thymidine phosphorylase | Phosphate + Thymidine <-> 2-Deoxy-D-ribose 1-phosphate + Thymine | cytosol | 2.4.2.2, 2.4.2.4 | k141_782_341 | -
GUAD: Guanine deaminase | Guanine + H2O + H+ -> Ammonium + Xanthine | cytosol | 3.5.4.3 | k141_623_331 or k141_625_86 or k141_782_350 | -
XAND: Xanthine dehydrogenase | H2O + NAD+ + Xanthine -> H+ + NADH + Urate | cytosol | 1.17.1.4 | k141_623_665 or k141_782_226 or (k141_623_665 and k141_782_222) | -
XPPT: Xanthine phosphoribosyltransferase | 5-Phospho-alpha-D-ribose 1-diphosphate + Xanthine -> Diphosphate + Xanthosine 5'-phosphate | cytosol | 2.4.2.22, 2.4.2.8 | k141_625_95 or k141_782_298 | -
NTD10: 5'-nucleotidase (XMP) | H2O + Xanthosine 5'-phosphate -> Phosphate + Xanthosine | cytosol | 3.1.3.5 | k141_623_430 | -
GUAPRT: Guanine phosphoribosyltransferase | Guanine + 5-Phospho-alpha-D-ribose 1-diphosphate -> GMP + Diphosphate | cytosol | 2.4.2.22, 2.4.2.7, 2.4.2.8 | k141_625_95 or k141_782_298 | -
GK1: Guanylate kinase (GMP:ATP) | ATP + GMP <-> ADP + GDP | cytosol | 2.7.4.8 | k141_546_3 or k141_623_232 | -
NTD9: 5'-nucleotidase (GMP) | GMP + H2O -> Guanosine + Phosphate | cytosol | 3.1.3.5 | k141_623_430 | -
PUNP3: Purine-nucleoside phosphorylase (Guanosine) | Guanosine + Phosphate <-> Guanine + Alpha-D-Ribose 1-phosphate | cytosol | 2.4.2.1, 2.4.2.15 | k141_623_334 | -
PYNP2r: Pyrimidine-nucleoside phosphorylase (uracil) | Phosphate + Uridine <-> Alpha-D-Ribose 1-phosphate + Uracil | cytosol | 2.4.2.2, 2.4.2.3 | k141_782_341 | -
DURADx: Dihydrouracil dehydrogenase (NAD) | 5,6-dihydrouracil + NAD+ <-> H+ + NADH + Uracil | cytosol | 1.3.1.1 | k141_2395_83 or k141_625_90 or (k141_2395_83 and k141_625_90) | -
UPPRT: Uracil phosphoribosyltransferase | 5-Phospho-alpha-D-ribose 1-diphosphate + Uracil -> Diphosphate + UMP | cytosol | 2.4.2.9 | k141_623_474 or k141_623_633 | -
NTD2: 5'-nucleotidase (UMP) | H2O + UMP -> Phosphate + Uridine | cytosol | 3.1.3.5 | k141_623_430 | -
UMPK: UMP kinase | ATP + UMP <-> ADP + UDP | cytosol | 2.7.4.14, 2.7.4.22, 2.7.4.4 | k141_1021_4 or k141_623_220 or k141_623_248 or k141_665_20 or (k141_623_220 and k141_623_248) | -
ADPT: Adenine phosphoribosyltransferase | Adenine + 5-Phospho-alpha-D-ribose 1-diphosphate -> AMP + Diphosphate | cytosol | 2.4.2.7, 2.4.2.8 | k141_623_6 or k141_625_95 or k141_782_298 or k141_782_337 | -
CSND: Cytosine deaminase | Cytosine + H2O + H+ -> Ammonium + Uracil | cytosol | 3.5.4.1 | k141_2393_1 or k141_782_350 | -
CYTK1: Cytidylate kinase (CMP) | ATP + CMP <-> ADP + CDP | cytosol | 2.7.4.14, 2.7.4.25 | k141_1021_4 or k141_623_220 or k141_665_20 | -
NDPK3: Nucleoside-diphosphate kinase (ATP:CDP) | ATP + CDP <-> ADP + CTP | cytosol | 2.7.4.6 | k141_2350_191 or k141_623_291 or k141_665_20 | -
NTP5: Nucleoside-triphosphatase (CTP) | CTP + H2O -> CDP + H+ + Phosphate | cytosol | 3.6.1.15, 3.6.1.5 | k141_623_244 or k141_782_368 | -
PYK4: Pyruvate kinase(4) | CDP + H+ + Phosphoenolpyruvate -> CTP + Pyruvate | cytosol | 2.7.1.40 | k141_707_37 | -
NTPP4: Nucleoside triphosphate pyrophosphorylase (ctp) | CTP + H2O -> CMP + H+ + Diphosphate | cytosol | 3.6.1.65, 3.6.1.8, 3.6.1.9 | k141_623_755 | -
RNTR3: Ribonucleoside triphosphate reductase  CTP | CTP + Reduced thioredoxin -> DCTP + H2O + Oxidized thioredoxin | cytosol | 1.17.4.2 | k141_623_86 or (k141_623_86 and k141_623_87) | -
DCTPD: DCTP deaminase | DCTP + H2O + H+ -> DUTP + Ammonium | cytosol | 3.5.4.13 | k141_623_339 | -
DUTPDP: DUTP diphosphatase | DUTP + H2O -> DUMP + H+ + Diphosphate | cytosol | 3.6.1.-, 3.6.1.23, 3.6.1.9 | k141_623_162 or k141_623_755 or k141_782_369 | -
NTD1: 5'-nucleotidase (dUMP) | DUMP + H2O -> Deoxyuridine + Phosphate | cytosol | 3.1.3.5, 3.1.3.89 | k141_623_430 or k141_782_217 | -
TMDS: Thymidylate synthase | DUMP + 5,10-Methylenetetrahydrofolate -> 7,8-Dihydrofolate + DTMP | cytosol | 2.1.1.45 | k141_707_20 | -
DTMPK: DTMP kinase | ATP + DTMP <-> ADP + DTDP | cytosol | 2.7.4.12, 2.7.4.13, 2.7.4.9 | k141_623_11 | -
NDPK4: Nucleoside-diphosphate kinase (ATP:dTDP) | ATP + DTDP <-> ADP + DTTP | cytosol | 2.7.4.6 | k141_2350_191 or k141_623_291 or k141_665_20 | -
NTPP7: Nucleoside triphosphate pyrophosphorylase (dttp) | DTTP + H2O -> DTMP + H+ + Diphosphate | cytosol | 3.6.1.19, 3.6.1.9 | k141_623_628 or k141_623_755 | -
NTD5: 5'-nucleotidase (dTMP) | DTMP + H2O -> Phosphate + Thymidine | cytosol | 3.1.3.35, 3.1.3.5, 3.1.3.89 | k141_623_430 or k141_782_217 | -
URIDK2r: Uridylate kinase (dUMP) | ATP + DUMP <-> ADP + DUDP | cytosol | 2.7.4.13, 2.7.4.4, 2.7.4.9 | k141_623_220 or k141_623_248 | -
NDPK6: Nucleoside-diphosphate kinase (ATP:dUDP) | ATP + DUDP <-> ADP + DUTP | cytosol | 2.7.4.6 | k141_2350_191 or k141_623_291 or k141_665_20 | -
NDPK7: Nucleoside-diphosphate kinase (ATP:dCDP) | ATP + DCDP <-> ADP + DCTP | cytosol | 2.7.4.6 | k141_2350_191 or k141_623_291 or k141_665_20 | -
NTPP3: Nucleoside triphosphate pyrophosphorylase (dctp) | DCTP + H2O -> DCMP + H+ + Diphosphate | cytosol | 3.6.1.12, 3.6.1.65, 3.6.1.9 | k141_623_755 | -
CYTK2: Cytidylate kinase (dCMP) | ATP + DCMP <-> ADP + DCDP | cytosol | 2.7.4.13, 2.7.4.14, 2.7.4.25 | k141_623_220 or k141_665_20 | -
NTD3: 5'-nucleotidase (dCMP) | DCMP + H2O -> Deoxycytidine + Phosphate | cytosol | 3.1.3.5, 3.1.3.89 | k141_623_430 or k141_782_217 | -
DCYTD: Deoxycytidine deaminase | Deoxycytidine + H2O + H+ -> Deoxyuridine + Ammonium | cytosol | 3.5.4.5 | k141_782_342 | -
RNTR3c: Ribonucleoside-triphosphate reductase (CTP) (flavodoxin) | CTP + Flavodoxin (reduced) - obsolete -> DCTP + Flavodoxin (oxidized) - obsolete + H2O | cytosol | - | k141_623_86 or (k141_623_86 and k141_623_87) | -
RNDR3: Ribonucleoside-diphosphate reductase (CDP) | CDP + Reduced thioredoxin -> DCDP + H2O + Oxidized thioredoxin | cytosol | 1.17.4.1 | k141_2350_67 or k141_623_504 or k141_623_586 or (k141_2350_66 and k141_2350_67) or (k141_2350_67 and k141_623_504) | -
RNDR3b: Ribonucleoside-diphosphate reductase (CDP) (glutaredoxin) | CDP + Glutaredoxin (reduced) -> DCDP + Glutaredoxin (oxidized) + H2O | cytosol | - | k141_2350_67 | -
GTPH1: GTP diphosphohydrolase | GTP + 2 H2O -> GMP + 2 H+ + 2 Phosphate | cytosol | 3.6.1.5 | k141_623_609 | -
GTPHs: GTP amine hydrolysis (spontaneous) | GTP + H2O + H+ -> Ammonium + XTP | cytosol | - | none (spontaneous) | -
NTPP11: Nucleoside triphosphate pyrophosphorylase (xtp) | H2O + XTP -> H+ + Diphosphate + Xanthosine 5'-phosphate | cytosol | 3.6.1.-, 3.6.1.66 | k141_623_755 or k141_782_369 | -
NDPK1: Nucleoside-diphosphate kinase (ATP:GDP) | ATP + GDP <-> ADP + GTP | cytosol | 2.7.4.6 | k141_2350_191 or k141_623_291 or k141_665_20 | -
NDPK2: Nucleoside-diphosphate kinase (ATP:UDP) | ATP + UDP <-> ADP + UTP | cytosol | 2.7.4.6 | k141_2350_191 or k141_623_291 or k141_665_20 | -
NTPP8: Nucleoside triphosphate pyrophosphorylase (utp) | H2O + UTP -> H+ + Diphosphate + UMP | cytosol | 3.6.1.8, 3.6.1.9 | k141_623_628 or k141_623_755 or k141_782_369 | -
RNTR4: Ribonucleoside triphosphate reductase  UTP | Reduced thioredoxin + UTP -> DUTP + H2O + Oxidized thioredoxin | cytosol | 1.17.4.2 | k141_623_86 or (k141_623_86 and k141_623_87) | -
RNTR4c: Ribonucleoside-triphosphate reductase (UTP) (flavodoxin) | Flavodoxin (reduced) - obsolete + UTP -> DUTP + Flavodoxin (oxidized) - obsolete + H2O | cytosol | - | k141_623_86 or (k141_623_86 and k141_623_87) | -
NNATr: Nicotinate-nucleotide adenylyltransferase | ATP + H+ + Nicotinate D-ribonucleotide <-> Deamino-NAD+ + Diphosphate | cytosol | 2.7.7.1, 2.7.7.18 | k141_623_206 | -
NTD4: 5'-nucleotidase (CMP) | CMP + H2O -> Cytidine + Phosphate | cytosol | 3.1.3.5, 3.1.3.91 | k141_623_430 | -
CYTD: Cytidine deaminase | Cytidine + H2O + H+ -> Ammonium + Uridine | cytosol | 3.5.4.5 | k141_782_342 | -
NTD7: 5'-nucleotidase (AMP) | AMP + H2O -> Adenosine + Phosphate | cytosol | 3.1.3.5 | k141_623_430 | -
ADA: Adenosine deaminase | Adenosine + H2O + H+ -> Inosine + Ammonium | cytosol | 3.5.4.4 | k141_782_350 | -
ADNK1: Adenosine kinase | Adenosine + ATP -> ADP + AMP + H+ | cytosol | 2.7.1.20, 2.7.1.74 | k141_665_20 or k141_782_249 | -
NTP3: Nucleoside-triphosphatase (GTP) | GTP + H2O -> GDP + H+ + Phosphate | cytosol | 3.6.1.15, 3.6.1.5, 3.6.5.1, 3.6.5.2, 3.6.5.3, 3.6.5.4, 3.6.5.5, 3.6.5.6 | k141_220_17 or k141_2350_189 or k141_2395_124 or k141_623_177 or k141_623_244 or k141_782_209 or (k141_220_17 and k141_782_369 and k141_782_88 and k141_99_1) | -
NTPP2: Nucleoside triphosphate pyrophosphorylase (gtp) | GTP + H2O -> GMP + H+ + Diphosphate | cytosol | 3.6.1.-, 3.6.1.8, 3.6.1.9 | k141_623_755 or k141_782_369 or (k141_2350_66 and k141_2350_67) | -
NTPP6: Nucleoside triphosphate pyrophosphorylase (atp) | ATP + H2O -> AMP + H+ + Diphosphate | cytosol | 3.6.1.8, 3.6.1.9 | k141_623_755 | -
NTPTP2: Nucleoside triphosphate tripolyhydrolase | GTP + H2O -> Guanosine + Inorganic triphosphate | cytosol | - | k141_2029_1 or k141_623_439 | -
PYK2: Pyruvate kinase(2) | H+ + Phosphoenolpyruvate + UDP -> Pyruvate + UTP | cytosol | 2.7.1.40 | k141_707_37 | -
PYK3: Pyruvate kinase(3) | GDP + H+ + Phosphoenolpyruvate -> GTP + Pyruvate | cytosol | 2.7.1.40 | k141_707_37 | -
RNDR1: Ribonucleoside-diphosphate reductase (ADP) | ADP + Reduced thioredoxin -> DADP + H2O + Oxidized thioredoxin | cytosol | 1.17.4.1 | k141_2350_67 or k141_623_504 or k141_623_586 or (k141_2350_66 and k141_2350_67) or (k141_2350_67 and k141_623_504) | -
DADK: Deoxyadenylate kinase | ATP + DAMP <-> ADP + DADP | cytosol | 2.7.4.11, 2.7.4.13, 2.7.4.3 | k141_2350_191 or k141_665_20 | -
NDPK8: Nucleoside-diphosphate kinase (ATP:dADP) | ATP + DADP <-> ADP + DATP | cytosol | 2.7.4.6 | k141_2350_191 or k141_623_291 or k141_665_20 | -
DATPHs: DATP amine hydrolysis (spontaneous) | DATP + H2O + H+ -> DITP(4-) + Ammonium | cytosol | - | none (spontaneous) | -
NTP11: Nucleoside-triphosphatase (dITP) | DITP(4-) + H2O -> DIDP; 2'-deoxyinosine-5'-diphosphate(3-) + H+ + Phosphate | cytosol | - | k141_782_369 | -
NTPP10: Nucleoside triphosphate pyrophosphorylase (ditp) | DITP(4-) + H2O -> DIMP C10H12N4O7P + H+ + Diphosphate | cytosol | 3.6.1.-, 3.6.1.66 | k141_623_755 or k141_782_369 | -
NTD12: 5'-nucleotidase (dIMP) | DIMP C10H12N4O7P + H2O -> Deoxyinosine + Phosphate | cytosol | - | k141_623_430 or k141_782_217 | -
NTPP5: Nucleoside triphosphate pyrophosphorylase (datp) | DATP + H2O -> DAMP + H+ + Diphosphate | cytosol | 3.6.1.19, 3.6.1.9 | k141_623_755 | -
NTD6: 5'-nucleotidase (dAMP) | DAMP + H2O -> Deoxyadenosine + Phosphate | cytosol | 3.1.3.5, 3.1.3.89 | k141_623_430 or k141_782_217 | -
DADA: Deoxyadenosine deaminase | Deoxyadenosine + H2O + H+ -> Deoxyinosine + Ammonium | cytosol | 3.5.4.4 | k141_782_350 | -
RNDR1b: Ribonucleoside-diphosphate reductase (ADP) (glutaredoxin) | ADP + Glutaredoxin (reduced) -> DADP + Glutaredoxin (oxidized) + H2O | cytosol | - | k141_2350_67 | -
RNDR2: Ribonucleoside-diphosphate reductase (GDP) | GDP + Reduced thioredoxin -> DGDP + H2O + Oxidized thioredoxin | cytosol | 1.17.4.1 | k141_2350_67 or k141_623_504 or k141_623_586 or (k141_2350_66 and k141_2350_67) or (k141_2350_67 and k141_623_504) | -
DGK1: Deoxyguanylate kinase (dGMP:ATP) | ATP + DGMP <-> ADP + DGDP | cytosol | 2.7.4.12, 2.7.4.13, 2.7.4.8 | k141_546_3 or k141_623_232 | -
NDPK5: Nucleoside-diphosphate kinase (ATP:dGDP) | ATP + DGDP <-> ADP + DGTP | cytosol | 2.7.4.6 | k141_2350_191 or k141_623_291 or k141_665_20 | -
NTPP1: Nucleoside triphosphate pyrophosphorylase (dgtp) | DGTP + H2O -> DGMP + H+ + Diphosphate | cytosol | 3.6.1.-, 3.6.1.19, 3.6.1.9 | k141_623_755 or k141_782_369 | -
NTD8: 5'-nucleotidase (dGMP) | DGMP + H2O -> Deoxyguanosine + Phosphate | cytosol | 3.1.3.5, 3.1.3.89 | k141_623_430 or k141_782_217 | -
NTPTP1: Nucleoside triphosphate tripolyhydrolase | DGTP + H2O -> Deoxyguanosine + Inorganic triphosphate | cytosol | 3.1.5.1 | k141_2029_1 or k141_623_439 | -
RNDR2b: Ribonucleoside-diphosphate reductase (GDP) (glutaredoxin) | GDP + Glutaredoxin (reduced) -> DGDP + Glutaredoxin (oxidized) + H2O | cytosol | - | k141_2350_67 | -
RNDR4: Ribonucleoside-diphosphate reductase (UDP) | Reduced thioredoxin + UDP -> DUDP + H2O + Oxidized thioredoxin | cytosol | 1.17.4.1 | k141_2350_67 or k141_623_504 or k141_623_586 or k141_623_755 or (k141_2350_66 and k141_2350_67) or (k141_2350_67 and k141_623_504) | -
RNDR4b: Ribonucleoside-diphosphate reductase (UDP) (glutaredoxin) | Glutaredoxin (reduced) + UDP -> DUDP + Glutaredoxin (oxidized) + H2O | cytosol | - | k141_2350_67 | -
RNTR1: Ribonucleoside triphosphate reductase  ATP | ATP + Reduced thioredoxin -> DATP + H2O + Oxidized thioredoxin | cytosol | 1.17.4.2 | k141_623_86 or (k141_623_86 and k141_623_87) | -
RNTR1c: Ribonucleoside-triphosphate reductase (ATP) (flavodoxin) | ATP + Flavodoxin (reduced) - obsolete -> DATP + Flavodoxin (oxidized) - obsolete + H2O | cytosol | - | k141_623_86 or (k141_623_86 and k141_623_87) | -
RNTR2: Ribonucleoside triphosphate reductase  GTP | GTP + Reduced thioredoxin -> DGTP + H2O + Oxidized thioredoxin | cytosol | 1.17.4.2 | k141_623_86 or (k141_623_86 and k141_623_87) | -
RNTR2c: Ribonucleoside-triphosphate reductase (GTP) (flavodoxin) | Flavodoxin (reduced) - obsolete + GTP -> DGTP + Flavodoxin (oxidized) - obsolete + H2O | cytosol | - | k141_623_86 or (k141_623_86 and k141_623_87) | -

Genes: k141_623_430, k141_782_350, k141_623_166, k141_2350_191, k141_665_20, k141_623_232, k141_782_249, k141_623_163, k141_623_6, k141_625_95, k141_782_298, k141_782_337, k141_625_88, k141_2393_1, k141_782_342, k141_1021_4, k141_623_220, k141_623_339, k141_546_3, k141_623_11, k141_2395_83, k141_625_90, k141_623_334, k141_782_341, k141_623_162, k141_623_755, k141_782_369, k141_623_609, k141_623_331, k141_625_86, k141_623_665, k141_782_220, k141_782_222, k141_782_226, k141_782_221, k141_623_291, k141_623_206, k141_782_217, k141_623_244, k141_220_17, k141_2350_189, k141_2395_124, k141_623_177, k141_782_209, k141_782_88, k141_99_1, k141_782_368, k141_2350_66, k141_2350_67, k141_623_628, k141_2029_1, k141_623_439, k141_623_214, k141_707_37, k141_623_504, k141_623_586, k141_623_86, k141_623_87, k141_707_20, k141_623_248, k141_623_474, k141_623_633